One subsystem of Lahtvee2016 - Automatically generated model for S. cerevisiae - temp33_1 (BioModels MODEL1511100022), a genome-scale metabolic model of Saccharomyces cerevisiae: 22 reactions.

1. Choline kinase, EC 2.7.1.32
   ATP + choline => ADP + choline phosphate  (cytosol)

2. Choline-phosphate cytidylyltransferase, EC 2.7.7.15
   choline phosphate + CTP => CDP-choline + diphosphate  (cytosol)

3. Cholinephosphotransferase 1, EC 2.7.8.2
   CDP-choline + diglycerides => CMP + phosphatidylcholines  (cytosol)

4. Inositol-3-phosphate synthase, EC 5.5.1.4
   alpha-D-glucose 6-phosphate => 1D-myo-inositol 3-phosphate  (cytosol)

5. Inositol monophosphatase 1, EC 3.1.3.25
   1D-myo-inositol 3-phosphate + H2O => myo-inositol + phosphate  (cytosol)

6. CDP-diacylglycerol--inositol 3-phosphatidyltransferase, EC 2.7.8.11
   myo-inositol + CDP-diacylglycerol => CMP + 1-phosphatidyl-1D-myo-inositols  (cytosol)

7. Phosphatidylinositol 4-kinase PIK1, EC 2.7.1.67
   ATP + 1-phosphatidyl-1D-myo-inositols => ADP + 1-phosphatidyl-1D-myo-inositol 4-phosphates  (cytosol)

8. Inositol-1,4,5-trisphosphate 5-phosphatase 3, EC 3.1.3.36
   H2O + 1-phosphatidyl-1D-myo-inositol 4-phosphates => phosphate + 1-phosphatidyl-1D-myo-inositols  (cytosol)

9. Phosphatidylinositol 4-kinase STT4, EC 2.7.1.67
   ATP + 1-phosphatidyl-1D-myo-inositols => ADP + 1-phosphatidyl-1D-myo-inositol 4-phosphates  (cytosol)

10. Probable phosphatidylinositol-4-phosphate 5-kinase MSS4, EC 2.7.1.68
   ATP + 1-phosphatidyl-1D-myo-inositol 4-phosphates => ADP + 1-phosphatidyl-1D-myo-inositol 4,5-bisphosphates  (cytosol)

11. Inositol-1,4,5-trisphosphate 5-phosphatase 3, EC 3.1.3.36
   H2O + 1-phosphatidyl-1D-myo-inositol 4,5-bisphosphates => phosphate + 1-phosphatidyl-1D-myo-inositol 4-phosphates  (cytosol)

12. Phosphatidylinositol 3-kinase VPS34, EC 2.7.1.137
   ATP + 1-phosphatidyl-1D-myo-inositols => ADP + 1-phosphatidyl-1D-myo-inositol 3-phosphates  (cytosol)

13. Inositol-1,4,5-trisphosphate 5-phosphatase 3, EC 3.1.3.36
   H2O + 1-phosphatidyl-1D-myo-inositol 3-phosphates => phosphate + 1-phosphatidyl-1D-myo-inositols  (cytosol)

14. Probable 1-acyl-sn-glycerol-3-phosphate acyltransferase, EC 2.3.1.51
   acyl-sn-glycerol 3-phosphates + acyl CoAs => coenzyme A + phosphatidate  (cytosol)

15. Phosphatidate cytidylyltransferase, EC 2.7.7.41
   CTP + phosphatidate <=> diphosphate + CDP-diacylglycerol  (cytosol)

16. CDP-diacylglycerol--serine O-phosphatidyltransferase, EC 2.7.8.8
   L-serine + CDP-diacylglycerol <=> CMP + phosphatidylserine  (cytosol)

17. Phosphatidylserine decarboxylase proenzyme 2, EC 4.1.1.65
   phosphatidylserine => CO2 + phosphatidylethanolamines  (cytosol)

18. Phosphatidylethanolamine N-methyltransferase, EC 2.1.1.17
   S-adenosyl-L-methionine + phosphatidylethanolamines => S-adenosyl-L-homocysteine + phosphatidyl-N-methylethanolamine  (cytosol)

19. Methylene-fatty-acyl-phospholipid synthase, EC 2.1.1.16
   S-adenosyl-L-methionine + phosphatidyl-N-methylethanolamine => S-adenosyl-L-homocysteine + phosphatidyl-N-dimethylethanolamine  (cytosol)

20. Methylene-fatty-acyl-phospholipid synthase, EC 2.1.1.16
   S-adenosyl-L-methionine + phosphatidyl-N-dimethylethanolamine => S-adenosyl-L-homocysteine + phosphatidylcholines  (cytosol)

21. Choline/ethanolaminephosphotransferase 1, EC 2.7.8.1
   CDP-ethanolamine + diglycerides <=> CMP + phosphatidylethanolamines  (cytosol)

22. Diacylglycerol pyrophosphate phosphatase 1, EC 3.1.3.-
   H2O + phosphatidate => phosphate + diglycerides  (cytosol)

Subsystem: Phospholipid biosynthesis